One subsystem of GCF_040093915.1 (pascalaldo/bigg_models_data), a genome-scale metabolic model of an organism or community that the file does not name: 5 reactions and 1 gene.
The model file names no subsystems; reactions are grouped by the subsystem or pathway that their identifiers have in BiGG, VMH, KEGG or MetaCyc, so a group may be only a fragment of its pathway.

1. Acyl-CoA dehydrogenase (butanoyl-CoA), EC 1.3.1.44, 1.3.1.9, 1.3.99.2
   Crotonoyl-CoA + H+ + Nicotinamide adenine dinucleotide - reduced -> Butanoyl-CoA + Nicotinamide adenine dinucleotide  (cytosol)
   Genes: CLOINNGCF_040093915_02120
   KEGG R01171; MetaNetX MNXR95305

2. Acyl-CoA dehydrogenase (hexanoyl-CoA), EC 1.3.1.44
   H+ + Trans-Hex-2-enoyl-CoA + Nicotinamide adenine dinucleotide - reduced <-> Hexanoyl-CoA (n-C6:0CoA) + Nicotinamide adenine dinucleotide  (cytosol)
   Genes: CLOINNGCF_040093915_02120
   MetaNetX MNXR95308

3. Acyl-CoA dehydrogenase (octanoyl-CoA), EC 1.3.99.3
   Nicotinamide adenine dinucleotide + Octanoyl-CoA (n-C8:0CoA) <-> H+ + Nicotinamide adenine dinucleotide - reduced + Trans-Oct-2-enoyl-CoA  (cytosol)
   Genes: CLOINNGCF_040093915_02120
   MetaNetX MNXR95310

4. Fatty acid  CoA ligase  tetradecanoate
   ATP + Coenzyme A + Tetradecanoate (n-C14:0) -> AMP + Diphosphate + Tetradecanoyl-CoA (n-C14:0CoA)  (cytosol)
   MetaNetX MNXR99145

5. Acyl-CoA dehydrogenase (tetradecanoyl-CoA), EC 1.3.99.3
   Nicotinamide adenine dinucleotide + Tetradecanoyl-CoA (n-C14:0CoA) <-> H+ + Nicotinamide adenine dinucleotide - reduced + Trans-Tetradec-2-enoyl-CoA  (cytosol)
   Genes: CLOINNGCF_040093915_02120
   MetaNetX MNXR95315

Subsystem: Fatty Acid Degradation